De Novo Triacylglycerol Biosynthesis TG(22:0/14:0/i-18:0) (SMP0036075, PW036977)

Organism: Homo sapiens
Category: Metabolic

Description
A triglyceride (TG, triacylglycerol, TAG, or triacylglyceride) is an ester derived from glycerol and three fatty acids. Triglycerides are the main constituents of body fat in humans and other animals, as well as vegetable fat. They are also present in the blood to enable the bidirectional transference of adipose fat and blood glucose from the liver, and are a major component of human skin oils. (Wikipedia) De novo biosynthesis of triglycerides is also known as the phosphatidic acid pathway, and it is mainly associated with the liver and adipose tissue. All membrane-localized enzymes are coloured dark green in the image. First, dihydroxyacetone phosphate (or glycerone phosphate) from glycolysis is used by the cytosolic enzyme glycerol-3-phosphate dehydrogenase [NAD(+)] to synthesize sn-glycerol 3-phosphate. Second, the mitochondrial outer membrane enzyme glycerol-3-phosphate acyltransferase esterifies an acyl-group to the sn-1 position of sn-glycerol 3-phosphate to form 1-acyl-sn-glycerol 3-phosphate (lysophosphatidic acid or LPA). The next three steps are localized to the endoplasmic reticulum membrane. The enzyme 1-acyl-sn-glycerol-3-phosphate acyltransferase converts LPA into phosphatidic acid (1,2-diacyl-sn-glycerol 3-phosphate) by esterifying an acyl-group to the sn-2 position of the glycerol backbone. Next, magnesium-dependent phosphatidate phosphatase catalyzes the conversion of phosphatidic acid into diacylglycerol. Last, the enzyme diacylglycerol O-acyltransferase synthesizes triacylglycerol from diacylglycerol and a fatty acyl-CoA.

Steps
1. NADH + Dihydroxyacetone phosphate + Hydrogen Ion => NAD + Glycerol 3-phosphate; catalysed by Glycerol-3-phosphate dehydrogenase [NAD(+)], cytoplasmic (GPD1)
2. Docosanoyl-CoA + Glycerol 3-phosphate => Coenzyme A + LPA(22:0/0:0); catalysed by Glycerol-3-phosphate acyltransferase 1, mitochondrial (GPAM)
3. Tetradecanoyl-CoA + LPA(22:0/0:0) => Coenzyme A + PA(22:0/14:0); catalysed by 1-acyl-sn-glycerol-3-phosphate acyltransferase alpha (AGPAT1)
4. Water + PA(22:0/14:0) => DG(22:0/14:0/0:0) + Phosphate; catalysed by Phosphatidate phosphatase LPIN1 (LPIN1)
5. Isooctadecanoyl-CoA + DG(22:0/14:0/0:0) => Coenzyme A + TG(22:0/14:0/i-18:0); catalysed by Diacylglycerol O-acyltransferase 1 (DGAT1)

Linked pathways
Glycolysis via Dihydroxyacetone phosphate

Proteins
Glycerol-3-phosphate acyltransferase 1, mitochondrial (GPAM, Q9HCL2); Glycerol-3-phosphate dehydrogenase [NAD(+)], cytoplasmic (GPD1, P21695); 1-acyl-sn-glycerol-3-phosphate acyltransferase alpha (AGPAT1, Q99943); Diacylglycerol O-acyltransferase 1 (DGAT1, O75907); Phosphatidate phosphatase LPIN1 (LPIN1, Q14693)

Metabolites
Coenzyme A; DG(22:0/14:0/0:0); Dihydroxyacetone phosphate; Docosanoyl-CoA; Glycerol 3-phosphate; Hydrogen Ion; Isooctadecanoyl-CoA; LPA(22:0/0:0); NAD; NADH; PA(22:0/14:0); Phosphate; TG(22:0/14:0/i-18:0); Tetradecanoyl-CoA; Water

References
PMID 18238778, PMID 21873652, PMID 16214399, PMID 8944226, PMID 24549054, PMID 7772607, PMID 14702039, PMID 17974005